One subsystem of BiGGr 469008_91, a genome-scale metabolic model of Escherichia coli BL21(DE3) (genome 469008.91): 208 reactions and 198 genes.
The model file names no subsystems; reactions are grouped by the subsystem or pathway that their identifiers have in BiGG, VMH, KEGG or MetaCyc, so a group may be only a fragment of its pathway.

reaction | equation | compartment | EC | gene rule | PMID
phosphopentomutase | alpha-D-ribose 1-phosphate(2-) <-> D-ribofuranose 5-phosphate(2-) | cytosol | 5.4.2, 5.4.2.2, 5.4.2.7 | EBJEKACP_04348 | -
ribose 5-phosphate phosphatase | H2O + D-ribofuranose 5-phosphate(2-) -> phosphate + D-ribofuranose | cytosol | - | EBJEKACP_00826 or EBJEKACP_02567 or EBJEKACP_00637 or EBJEKACP_02223 or EBJEKACP_03617 | -
ribokinase | ATP(4-) + D-ribofuranose -> ADP(3-) + hydron + D-ribofuranose 5-phosphate(2-) | cytosol | 2.7.1.15 | EBJEKACP_03674 | -
Propionate kinase | ADP(3-) + propanoyl phosphate(2-) <-> ATP(4-) + propionate | cytosol | 2.7.2.15 | EBJEKACP_03007 | -
xylulokinase | ATP(4-) + D-xylulose -> ADP(3-) + hydron + D-xylulose 5-phosphate(2-) | cytosol | 2.7.1.17 | EBJEKACP_00063 or EBJEKACP_03458 | -
galactokinase | ATP(4-) + alpha-D-galactose <-> ADP(3-) + alpha-D-galactose 1-phosphate(2-) + hydron | cytosol | 2.7.1.6 | GAP | -
UDPglucose--hexose-1-phosphate uridylyltransferase | alpha-D-galactose 1-phosphate(2-) + UDP-alpha-D-glucose(2-) <-> D-glucopyranose 1-phosphate(2-) + UDP-alpha-D-galactose(2-) | cytosol | 2.7.7.12 | GAP | -
phosphoglucomutase | D-glucopyranose 1-phosphate(2-) <-> D-glucopyranose 6-phosphate(2-) | cytosol | 5.4.2.2, 5.4.2.5, 5.4.2.8 | EBJEKACP_02567 or EBJEKACP_00651 or EBJEKACP_01330 | -
alpha,alpha-trehalose-phosphate synthase (UDP-forming) | D-glucopyranose 6-phosphate(2-) + UDP-alpha-D-glucose(2-) -> hydron + alpha,alpha-trehalose 6-phosphate(2-) + UDP(3-) | cytosol | 2.4.1.15 | EBJEKACP_01888 | -
Cinnamate dioxygenase | trans-cinnamate + hydron + NADH(2-) + dioxygen -> (E)-3-[(5S,6R)-5,6-dihydroxycyclohexa-1,3-dienyl]acrylate + NAD(1-) | cytosol | 1.14.12.19 | EBJEKACP_02451 and EBJEKACP_02447 and EBJEKACP_02449 and EBJEKACP_02448 | -
2,3-dihydroxycinnamate dehydrogenase | (E)-3-[(5S,6R)-5,6-dihydroxycyclohexa-1,3-dienyl]acrylate + NAD(1-) -> trans-caffeate + hydron + NADH(2-) | cytosol | 1.3.1.87 | EBJEKACP_02450 | -
2,3-dihydroxycinnamate 1,2-dioxygenase | trans-caffeate + dioxygen -> hydron + 2-hydroxy-6-oxonona-2,4,7-trienedioate | cytosol | 1.13.11.16 | EBJEKACP_00313 | -
lacaldehyde reductase (S-propane-1,2-diol forming) | hydron + (S)-lactaldehyde + NADH(2-) <-> (S)-propane-1,2-diol + NAD(1-) | cytosol | 1.1.1.77 | EBJEKACP_02673 | -
aldehyde dehydrogenase (butanal, NAD) | butanal + H2O + NAD(1-) -> butyrate + 2 hydron + NADH(2-) | cytosol | - | - | -
Acetyl-CoA:butyrate-CoA transferase | acetyl-CoA(4-) + butyrate -> acetate + butyryl-CoA(4-) | cytosol | 2.8.3.8 | EBJEKACP_02154 and EBJEKACP_02153 | -
alcohol dehydrogenase (glycerol) | D-glyceraldehyde + hydron + NADH(2-) <-> glycerol + NAD(1-) | cytosol | 1.1.1.21, 1.1.1.72 | EBJEKACP_01472 or EBJEKACP_01247 | -
glycerol kinase | ATP(4-) + glycerol -> ADP(3-) + sn-glycerol 3-phosphate(2-) + hydron | cytosol | 2.7.1.30 | EBJEKACP_03865 | -
glycerol-3-phosphatase | sn-glycerol 3-phosphate(2-) + H2O -> glycerol + phosphate | cytosol | 3.1.3.2, 3.1.3.21 | EBJEKACP_00826 or EBJEKACP_00637 | -
Glycerol dehydrogenase | glycerol + NAD(1-) -> dihydroxyacetone + hydron + NADH(2-) | cytosol | 1.1.1.6 | EBJEKACP_03885 | -
Dihydroxyacetone phosphotransferase | dihydroxyacetone + phosphonatoenolpyruvate -> glycerone phosphate(2-) + pyruvate | cytosol | 2.7.1.121 | EBJEKACP_01205 and EBJEKACP_01203 and EBJEKACP_02329 and EBJEKACP_02328 and EBJEKACP_01204 | -
Rhamnulose-1-phosphate aldolase | L-rhamnulose 1-phosphate(2-) <-> glycerone phosphate(2-) + (S)-lactaldehyde | cytosol | 4.1.2.19 | EBJEKACP_03841 | -
Tagatose-bisphosphate aldolase | D-tagatofuranose 1,6-bisphosphate(4-) <-> glycerone phosphate(2-) + glyceraldehyde 3-phosphate(2-) | cytosol | 4.1.2.40 | (EBJEKACP_03021 and EBJEKACP_03028) or (EBJEKACP_02028 and EBJEKACP_02029) | -
glycerol-3-phosphate dehydrogenase (NADP) | sn-glycerol 3-phosphate(2-) + NADP(3-) <-> glycerone phosphate(2-) + hydron + NADPH(4-) | cytosol | 1.1.1.94 | EBJEKACP_03510 | -
L-fuculose 1-phosphate aldolase | L-fuculose 1-phosphate(2-) <-> glycerone phosphate(2-) + (S)-lactaldehyde | cytosol | 4.1.2.17 | EBJEKACP_02617 or EBJEKACP_02674 | -
alkaline phosphatase | glycerone phosphate(2-) + H2O -> dihydroxyacetone + phosphate | cytosol | 3.1.3, 3.1.3.1, 3.1.3.2 | EBJEKACP_02567 | -
lactaldehyde dehydrogenase | H2O + (S)-lactaldehyde + NAD(1-) -> 2 hydron + (S)-lactate + NADH(2-) | cytosol | 1.2.1.22 | EBJEKACP_01406 | -
sorbitol-6-phosphate dehydrogenase | NAD(1-) + D-glucitol 6-phosphate(2-) <-> beta-D-fructofuranose 6-phosphate(2-) + hydron + NADH(2-) | cytosol | 1.1.1.140 | EBJEKACP_02583 | -
mannose-6-phosphate isomerase | alpha-D-mannose 6-phosphate(2-) <-> beta-D-fructofuranose 6-phosphate(2-) | cytosol | 5.3.1.8 | EBJEKACP_01599 | -
mannitol-1-phosphate 5-dehydrogenase | D-mannitol 1-phosphate(2-) + NAD(1-) <-> beta-D-fructofuranose 6-phosphate(2-) + hydron + NADH(2-) | cytosol | 1.1.1.17 | EBJEKACP_03499 | -
D-fructose 6-phosphate phosphatase | beta-D-fructofuranose 6-phosphate(2-) + H2O -> beta-D-fructofuranose + phosphate | cytosol | - | EBJEKACP_00826 or EBJEKACP_03617 or EBJEKACP_02567 or EBJEKACP_02223 or EBJEKACP_03748 | -
xylose isomerase | D-glucopyranose <-> beta-D-fructofuranose | cytosol | 5.3.1.5 | EBJEKACP_03459 | -
hexokinase (D-fructose:ATP) | ATP(4-) + beta-D-fructofuranose -> ADP(3-) + beta-D-fructofuranose 6-phosphate(2-) + hydron | cytosol | 2.7.1.1, 2.7.1.4 | EBJEKACP_00353 | -
Allulose 6-phosphate epimerase | D-psicose 6-phosphate(2-) <-> beta-D-fructofuranose 6-phosphate(2-) | cytosol | 5.1.3, 5.1.3.- | EBJEKACP_04032 | -
Galactitol-1-phosphate dehydrogenase | galactitol 1-phosphate(2-) + NAD(1-) <-> hydron + NADH(2-) + D-tagatopyranose 1-phosphate(2-) | cytosol | 1.1.1.251, 1.1.1. | EBJEKACP_02024 | -
Mannonate oxidoreductase | D-mannonate + NAD(1-) <-> D-fructofuranuronate + hydron + NADH(2-) | cytosol | 1.1.1.57 | EBJEKACP_01538 | -
glucuronate isomerase (D-glucuronate) | D-glucopyranuronate <-> D-fructofuranuronate | cytosol | 5.3.1.12 | EBJEKACP_02986 | -
tagaturonate reductase | D-altronate + NAD(1-) <-> hydron + NADH(2-) + D-tagaturonate | cytosol | 1.1.1.58 | EBJEKACP_01514 | -
2-dehydro-L-gulonate reductase (NADH) | 2-dehydro-L-idonate + hydron + NADH(2-) -> L-idonate + NAD(1-) | cytosol | - | EBJEKACP_03445 | -
L-idonate 5-dehydrogenase | 5-dehydro-D-gluconate + hydron + NADH(2-) <-> L-idonate + NAD(1-) | cytosol | 1.1.1.264, 1.1.1.366 | EBJEKACP_04213 | -
2,3-dihydroxyphenylpropionate dehydrogenase | 3-(cis-5,6-dihydroxycyclohexa-1,3-dienyl)propanoate + NAD(1-) -> 3-(2,3-dihydroxyphenyl)propanoate + hydron + NADH(2-) | cytosol | 1.3.1.87 | EBJEKACP_02450 | -
2,3-dihydroxypheylpropionate 1,2-dioxygenase | 3-(2,3-dihydroxyphenyl)propanoate + dioxygen -> hydron + 2-hydroxy-6-oxonona-2,4-dienedioate | cytosol | 1.13.11.16 | EBJEKACP_00313 | -
2,5-diketo-D-gluconate reductase (NADPH) | 2,5-didehydro-D-gluconate + hydron + NADPH(4-) -> 5-dehydro-D-gluconate + NADP(3-) | cytosol | 1.1.1, 1.1.1.215 | EBJEKACP_03445 | -
L-indonate 5-dehydrogenase (NADP) | 5-dehydro-D-gluconate + hydron + NADPH(4-) -> L-idonate + NADP(3-) | cytosol | 1.1.1.264 | EBJEKACP_04213 | -
aldehyde dehydrogenase (acetaldehyde, NADP) | acetaldehyde + H2O + NADP(3-) -> acetate + 2 hydron + NADPH(4-) | cytosol | 1.2.1.-, 1.2.1.4, 1.2.1.5 | EBJEKACP_03487 or EBJEKACP_02909 or EBJEKACP_02903 or EBJEKACP_00455 or EBJEKACP_04215 | -
2-dehydro-L-gulonate reductase (NADPH) | 2-dehydro-L-idonate + hydron + NADPH(4-) -> L-idonate + NADP(3-) | cytosol | - | EBJEKACP_03445 | -
gamma-glutamyl-gamma aminobutyric acid dehydrogenase | gamma-glutamyl-gamma-aminobutyraldehyde + H2O + NADP(3-) <-> 4-(L-gamma-glutamylamino)butanoate + 2 hydron + NADPH(4-) | cytosol | 1.2.1.- | EBJEKACP_01313 | -
gamma-glutamyl-gamma-aminobutyric acid hydrolase | 4-(L-gamma-glutamylamino)butanoate + H2O -> gamma-aminobutyric acid + L-glutamate(1-) | cytosol | 3.5.1.94 | EBJEKACP_01311 | -
gamma glutamyl putrescine synthase | ATP(4-) + L-glutamate(1-) + 1,4-butanediammonium -> ADP(3-) + gamma-L-glutamylputrescinium(1+) + hydron + phosphate | cytosol | 6.3.1.11 | EBJEKACP_01310 | -
gamma glutamyl putrescine oxidase | gamma-L-glutamylputrescinium(1+) + H2O + dioxygen -> gamma-glutamyl-gamma-aminobutyraldehyde + hydrogen peroxide + ammonium | cytosol | - | EBJEKACP_01314 | -
Hydroxypyruvate reductase (NADPH) | hydron + 3-hydroxypyruvate + NADPH(4-) -> D-glycerate + NADP(3-) | cytosol | 1.1.1, 1.1.1.79, 1.1.1.81 | EBJEKACP_01061 or EBJEKACP_03445 | -
aldehyde dehydrogenase (propanal, NADP) | H2O + NADP(3-) + propanal -> 2 hydron + NADPH(4-) + propionate | cytosol | - | EBJEKACP_03487 or EBJEKACP_04215 or EBJEKACP_02909 | -
3-keto-L-gulonate 6-phosphate decarboxylase | 3-dehydro-L-gulonate 6-phosphate + hydron -> CO2 + L-xylulose 5-phosphate(2-) | cytosol | 4.1.1.85 | EBJEKACP_04145 or EBJEKACP_03476 | -
L-xylulose 5-phosphate 3-epimerase | L-xylulose 5-phosphate(2-) -> L-ribulose 5-phosphate(2-) | cytosol | 5.-.-.-, 5.1.3.22 | EBJEKACP_04146 or EBJEKACP_03477 | -
L-ribulose-phosphate 4-epimerase | L-ribulose 5-phosphate(2-) <-> D-xylulose 5-phosphate(2-) | cytosol | 5.1.3.4 | EBJEKACP_00061 or EBJEKACP_04147 or EBJEKACP_03478 | -
2,3 dioxo-L-gulonate reductase | 2,3-diketogulonate + hydron + NADH(2-) -> 3-dehydro-L-gulonate + NAD(1-) | cytosol | 1.1.1.130 | EBJEKACP_03470 | -
3-keto-L-gulonate kinase | 3-dehydro-L-gulonate + ATP(4-) -> 3-dehydro-L-gulonate 6-phosphate + ADP(3-) + hydron | cytosol | 2.7.1.53 | EBJEKACP_03475 | -
2,5-diketo-D-gluconate reductase | 2,5-didehydro-D-gluconate + hydron + NADPH(4-) -> 2-dehydro-L-idonate + NADP(3-) | cytosol | - | EBJEKACP_02910 or EBJEKACP_00208 | -
2-Dehydro-L-gulonate reductase to gluconate (NADH) | 2-dehydro-L-idonate + hydron + NADH(2-) -> D-gluconate + NAD(1-) | cytosol | - | EBJEKACP_03445 | -
5-keto-D-gluconate 5-reductase | D-gluconate + NAD(1-) <-> 5-dehydro-D-gluconate + hydron + NADH(2-) | cytosol | - | EBJEKACP_02727 or EBJEKACP_04212 | -
5-dehydro-D-gluconate reductase | 5-dehydro-D-gluconate + hydron + NADPH(4-) -> D-gluconate + NADP(3-) | cytosol | 1.1.1, 1.1.1.69 | EBJEKACP_04212 | -
1,3-propanediol dehydrogenase | 3-hydroxypropanal + hydron + NADPH(4-) <-> propane-1,3-diol + NADP(3-) | cytosol | - | EBJEKACP_02909 | -
acrylyl-CoA reductase | NADP(3-) + propionyl-CoA(4-) <-> hydron + NADPH(4-) + acryloyl-CoA(4-) | cytosol | 1.3.1.-, 1.3.1.84 | EBJEKACP_03138 | -
3-(3-hydroxy-phenyl)propionate hydroxylase | 3-(3-hydroxyphenyl)propanoate + hydron + NADH(2-) + dioxygen -> 3-(2,3-dihydroxyphenyl)propanoate + H2O + NAD(1-) | cytosol | 1.14.13.127 | EBJEKACP_00312 | -
ureidoglycolate dehydrogenase | NAD(1-) + (-)-ureidoglycolate -> hydron + NADH(2-) + oxalurate | cytosol | 1.1.1.154, 1.1.1.350 | EBJEKACP_00477 | -
Hydroxypyruvate reductase (NADH) | hydron + 3-hydroxypyruvate + NADH(2-) -> D-glycerate + NAD(1-) | cytosol | 1.1.1.26, 1.1.1.29, 1.1.1.81 | EBJEKACP_01061 or EBJEKACP_03445 | -
malate decarboxylating oxidoreductase (decarboxylating) | (R)-malate(2-) + NAD(1-) -> CO2 + NADH(2-) + pyruvate | cytosol | 1.1.1.83 | EBJEKACP_01792 | -
Phenylpropanoate Dioxygenase | hydron + NADH(2-) + dioxygen + 3-phenylpropionate -> 3-(cis-5,6-dihydroxycyclohexa-1,3-dienyl)propanoate + NAD(1-) | cytosol | 1.14.12.19 | EBJEKACP_02451 and EBJEKACP_02447 and EBJEKACP_02449 and EBJEKACP_02448 | -
L-galactonate oxidoreductase | L-galactonate + NAD(1-) -> hydron + NADH(2-) + D-tagaturonate | cytosol | 1.1.1. | EBJEKACP_04321 | -
3-hydroxycinnamate hydroxylase | trans-3-coumarate + hydron + NADH(2-) + dioxygen -> trans-caffeate + H2O + NAD(1-) | cytosol | 1.14.13.127 | EBJEKACP_00312 | -
aldehyde dehydrogenase (phenylacetaldehyde, NAD) | H2O + NAD(1-) + phenylacetaldehyde <-> 2 hydron + NADH(2-) + phenylacetate | cytosol | 1.2.1.39, 1.2.1.5 | EBJEKACP_01393 | -
Propane-1,2-diol:NADP+ 1-oxidoreductase | hydron + (R)-lactaldehyde + NADPH(4-) -> (R)-propane-1,2-diol + NADP(3-) | cytosol | 1.1.1 | EBJEKACP_00290 | -
oxepin-CoA hydrolase/ 3-oxo-5,6-dehydrosuberyl-CoA semialdehyde dehydrogenase (NADP+) | 2-oxepin-2(3H)-ylideneacetyl-CoA(4-) + 2 H2O + NADP(3-) -> 3-oxo-5,6-dehydrosuberyl-CoA(5-) + 2 hydron + NADPH(4-) | cytosol | - | GAP | -
3-oxo-5,6-dehydrosuberyl-CoA thiolase | 3-oxo-5,6-dehydrosuberyl-CoA(5-) + coenzyme A(4-) -> 2,3-didehydroadipoyl-CoA(5-) + acetyl-CoA(4-) | cytosol | 2.3.1.223 | GAP | -
2,3-dehydroadipyl-CoA hydratase | 2,3-didehydroadipoyl-CoA(5-) + H2O <-> (3S)-hydroxyadipyl-CoA(5-) | cytosol | 4.2.1.17 | GAP | -
3-hydroxyadipyl-CoA dehydrogenase (NAD+) | (3S)-hydroxyadipyl-CoA(5-) + NAD(1-) <-> hydron + NADH(2-) + 3-oxoadipyl-CoA(5-) | cytosol | 1.1.1.157, 1.1.1.35 | GAP | -
Methylmalonyl-CoA decarboxylase | hydron + (S)-methylmalonyl-CoA(5-) -> CO2 + propionyl-CoA(4-) | cytosol | 4.1.1.41, 4.1.1.9 | EBJEKACP_02789 | -
Propanoyl-CoA: succinate CoA-transferase | propionyl-CoA(4-) + succinate(2-) -> propionate + succinyl-CoA(5-) | cytosol | 2.8.3.1 | EBJEKACP_02790 | -
acetate-CoA ligase (ADP-forming) | ATP(4-) + coenzyme A(4-) + propionate -> ADP(3-) + phosphate + propionyl-CoA(4-) | cytosol | 6.2.1.13 | EBJEKACP_04014 or EBJEKACP_00300 | -
Phosphate acetyltransferase | phosphate + propionyl-CoA(4-) -> coenzyme A(4-) + propanoyl phosphate(2-) | cytosol | 2.3.1.222, 2.3.1.8 | EBJEKACP_02227 | -
maltose O-acetyltransferase | acetyl-CoA(4-) + maltose <-> 1-O-acetylmaltose + coenzyme A(4-) | cytosol | 2.3.1.79 | EBJEKACP_00421 | -
D-glucose O-acetyltransferase | acetyl-CoA(4-) + D-glucopyranose <-> 6-O-acetyl-beta-D-glucose + coenzyme A(4-) | cytosol | 2.3.1.79 | EBJEKACP_00421 | -
2-Oxobutanoate formate lyase | 2-oxobutanoate + coenzyme A(4-) -> formate + propionyl-CoA(4-) | cytosol | 2.3.1, 2.3.1.54 | (EBJEKACP_00935 and EBJEKACP_00936 and EBJEKACP_02490) or (EBJEKACP_00935 and EBJEKACP_00936) or (EBJEKACP_00935 and EBJEKACP_03006) | -
Formyl-CoA Transferase | formyl-CoA(4-) + oxalate(2-) <-> formate + oxalyl-CoA(5-) | cytosol | 2.8.3.16 | EBJEKACP_02291 | -
Oxalyl-CoA decarboxylase | hydron + oxalyl-CoA(5-) -> CO2 + formyl-CoA(4-) | cytosol | 4.1.1.8 | EBJEKACP_02290 | -
2-methylcitrate synthase | H2O + oxaloacetate(2-) + propionyl-CoA(4-) -> 2-methylcitrate(3-) + coenzyme A(4-) + hydron | cytosol | 2.3.3.5 | EBJEKACP_00298 | -
2-methylcitrate dehydratase | 2-methylcitrate(3-) -> (Z)-but-2-ene-1,2,3-tricarboxylate + H2O | cytosol | 4.2.1.79 | EBJEKACP_00299 | -
2-methylisocitrate dehydratase | (Z)-but-2-ene-1,2,3-tricarboxylate + H2O <-> (2S,3R)-3-hydroxybutane-1,2,3-tricarboxylate | cytosol | 4.2.1.99 | EBJEKACP_00115 | -
methylisocitrate lyase | (2S,3R)-3-hydroxybutane-1,2,3-tricarboxylate <-> pyruvate + succinate(2-) | cytosol | 4.1.3.30 | EBJEKACP_00296 | -
2-dehydro-3-deoxy-6-phosphogalactonate aldolase | 6-phosphonato-2-dehydro-3-deoxy-D-galactate(3-) <-> glyceraldehyde 3-phosphate(2-) + pyruvate | cytosol | 4.1.2.21, 4.1.2.55 | EBJEKACP_03613 | -
Glyceraldehyde-3-phosphate phosphatase | glyceraldehyde 3-phosphate(2-) + H2O -> D-glyceraldehyde + phosphate | cytosol | - | EBJEKACP_01717 | -
2-keto-3-deoxy-L-rhamnonate aldolase | 2-dehydro-3-deoxy-L-rhamnonate <-> (S)-lactaldehyde + pyruvate | cytosol | - | EBJEKACP_02176 | -
lacaldehyde reductase (S-propane-1,2-diol forming) | hydron + (S)-lactaldehyde + NADPH(4-) -> (S)-propane-1,2-diol + NADP(3-) | cytosol | - | EBJEKACP_00290 | -
2-dehydro-3-deoxy-D-arabinonate Aldolase | 2-dehydro-3-deoxy-D-arabinonate <-> (Z)-1,2-ethenediol + pyruvate | cytosol | - | GAP | -
phenylacetate-CoA ligase | ATP(4-) + coenzyme A(4-) + phenylacetate -> adenosine 5'-monophosphate(2-) + phenylacetyl-CoA(4-) + diphosphate(3-) | cytosol | 6.2.1.30 | GAP | -
phenylacetyl-CoA thioesterase | H2O + phenylacetyl-CoA(4-) -> coenzyme A(4-) + hydron + phenylacetate | cytosol | - | GAP | -
2,5-diketo-D-gluconate reductase (NADH) | 2,5-didehydro-D-gluconate + hydron + NADH(2-) -> 5-dehydro-D-gluconate + NAD(1-) | cytosol | - | EBJEKACP_03445 | -
7-?-hydroxysteroid dehydrogenase | Cholate c + NAD(1-) -> 3alpha,12alpha-dihydroxy-7-oxo-5beta-cholanate + hydron + NADH(2-) | cytosol | - | EBJEKACP_01606 | -
2-Dehydro-L-gulonate reductase to gluconate (NADPH) | 2-dehydro-L-idonate + hydron + NADPH(4-) -> D-gluconate + NADP(3-) | cytosol | - | EBJEKACP_03445 | -
NADPH-dependent curcumin reductase | curcumin + hydron + NADPH(4-) -> dihydrocurcumin + NADP(3-) | cytosol | - | EBJEKACP_01441 | -
NADPH-dependent dihydrocurcumin reductase | dihydrocurcumin + hydron + NADPH(4-) -> NADP(3-) + tetrahydrocurcumin | cytosol | - | EBJEKACP_01441 | -
3-sulfolactaldehyde reductase | hydron + NADH(2-) + 3-sulfolactaldehyde(1-) -> 3-sulfopropanediol(1-) + NAD(1-) | cytosol | - | EBJEKACP_03817 | -
3-Hydroxypropanal Dehydrogenase | 3-hydroxypropanal + H2O + NAD(1-) -> 3-hydroxypropionate + 2 hydron + NADH(2-) | cytosol | - | EBJEKACP_01313 | -
myo-Inositol:oxygen oxidoreductase | myo-inositol + dioxygen <-> D-glucopyranuronate + H2O + hydron | cytosol | 1.13.99.1 | EBJEKACP_03376 | -
ring 1,2-phenylacetyl-CoA epoxidase (NADPH) | hydron + NADPH(4-) + dioxygen + phenylacetyl-CoA(4-) -> H2O + NADP(3-) + 2-(1,2-epoxy-1,2-dihydrophenyl)acetyl-CoA(4-) | cytosol | - | GAP | -
ring 1,2-epoxyphenylacetyl-CoA isomerase (oxepin-CoA forming) | 2-(1,2-epoxy-1,2-dihydrophenyl)acetyl-CoA(4-) <-> 2-oxepin-2(3H)-ylideneacetyl-CoA(4-) | cytosol | - | GAP | -
Methylmalonyl-CoA mutase | succinyl-CoA(5-) -> (S)-methylmalonyl-CoA(5-) | cytosol | - | EBJEKACP_02787 | -
acetyl-CoA:acetoacetyl-CoA transferase | acetoacetate + acetyl-CoA(4-) -> acetoacetyl-CoA(4-) + acetate | cytosol | 2.8.3.8, 2.8.3.9 | (EBJEKACP_02154 and EBJEKACP_02153) or EBJEKACP_01683 | -
Acetyl-CoA:hexanoate-CoA transferase | acetyl-CoA(4-) + hexanoate -> acetate + hexanoyl-CoA(4-) | cytosol | 2.8.3.8 | EBJEKACP_02154 and EBJEKACP_02153 | -
glucuronate isomerase (D-galacturonate) | aldehydo-D-galacturonate <-> D-tagaturonate | cytosol | 5.3.1.12 | EBJEKACP_02986 | -
2-hydroxy-6-ketonona-2,4-dienedioic acid hydrolase | H2O + 2-hydroxy-6-oxonona-2,4-dienedioate -> hydron + 2-oxopent-4-enoate + succinate(2-) | cytosol | 3.7.1.14 | EBJEKACP_00314 | -
2-oxopent-4-enoate hydratase | H2O + 2-oxopent-4-enoate -> (S)-4-hydroxy-2-oxopentanoate | cytosol | 4.2.1.80 | EBJEKACP_00315 | -
4-hydroxy-2-oxopentanoate aldolase | (S)-4-hydroxy-2-oxopentanoate -> acetaldehyde + pyruvate | cytosol | 4.1.2, 4.1.2.n4, 4.1.3.39 | EBJEKACP_00317 | -
2-hydroxy-6-ketononotrienedioate hydrolase | H2O + 2-hydroxy-6-oxonona-2,4,7-trienedioate -> fumarate(2-) + hydron + 2-oxopent-4-enoate | cytosol | 3.7.1.14 | EBJEKACP_00314 | -
trehalose-6-phosphate hydrolase | H2O + alpha,alpha-trehalose 6-phosphate(2-) -> D-glucopyranose 6-phosphate(2-) + D-glucopyranose | cytosol | 3.2.1.122, 3.2.1.93 | EBJEKACP_04188 | -
Fructoselysine phosphate deglycase | fructoselysine 6-phosphate(1-) + H2O <-> D-glucopyranose 6-phosphate(2-) + L-lysinium(1+) | cytosol | - | EBJEKACP_03257 | -
trehalose-phosphatase | H2O + alpha,alpha-trehalose 6-phosphate(2-) -> phosphate + alpha,alpha-trehalose | cytosol | 3.1.3.12 | EBJEKACP_01889 | -
alpha,alpha-trehalase | H2O + alpha,alpha-trehalose -> 2 D-glucopyranose | cytosol | 3.2.1.28 | EBJEKACP_03407 | -
UDPglucose 4-epimerase | UDP-alpha-D-glucose(2-) <-> UDP-alpha-D-galactose(2-) | cytosol | 5.1.3.2 | GAP | -
hexokinase (D-mannose:ATP) | ATP(4-) + D-mannopyranose -> ADP(3-) + hydron + alpha-D-mannose 6-phosphate(2-) | cytosol | 2.7.1.1, 2.7.1.7 | - | -
phosphomannomutase | alpha-D-mannose 1-phosphate(2-) <-> alpha-D-mannose 6-phosphate(2-) | cytosol | 5.4.2.8 | EBJEKACP_01960 | -
mannose 6-phosphate phosphatase | H2O + alpha-D-mannose 6-phosphate(2-) -> D-mannopyranose + phosphate | cytosol | - | EBJEKACP_00826 or EBJEKACP_01717 or EBJEKACP_03617 or EBJEKACP_03748 | -
L-ribulokinase (L-ribulose) | ATP(4-) + L-ribulose -> ADP(3-) + hydron + L-ribulose 5-phosphate(2-) | cytosol | 2.7.1.16 | EBJEKACP_00063 | -
2-dehydro-3-deoxygluconokinase | 2-dehydro-3-deoxy-D-gluconate + ATP(4-) -> 2-dehydro-3-deoxy-6-phosphonato-D-gluconate(3-) + ADP(3-) + hydron | cytosol | 2.7.1.178, 2.7.1.45 | EBJEKACP_03414 | -
fructose-1-phosphate kinase | ATP(4-) + beta-D-fructofuranose 1-phosphate(2-) -> ADP(3-) + beta-D-fructofuranose 1,6-bisphosphate(4-) + hydron | cytosol | 2.7.1.56 | EBJEKACP_02100 | -
L-fuculokinase | ATP(4-) + L-fuculose -> ADP(3-) + L-fuculose 1-phosphate(2-) + hydron | cytosol | 2.7.1.51 | EBJEKACP_02684 | -
N-acetyl-D-mannosamine kinase | N-acetyl-D-mannosamine + ATP(4-) -> N-acetyl-D-mannopyranosamine 6-phosphate(2-) + ADP(3-) + hydron | cytosol | 2.7.1.60 | EBJEKACP_03108 | -
N-acetylmannosamine 6-phosphate epimerase | N-acetyl-D-mannopyranosamine 6-phosphate(2-) <-> N-acetyl-D-glucosamine 6-phosphate(2-) | cytosol | 5.1.3.9 | EBJEKACP_03109 | -
N-acetylglucosamine-6-phosphate deacetylase | N-acetyl-D-glucosamine 6-phosphate(2-) + H2O -> acetate + alpha-D-glucosamine 6-phosphate(1-) | cytosol | 3.5.1.25 | EBJEKACP_00639 | -
glucosamine-6-phosphate deaminase | alpha-D-glucosamine 6-phosphate(1-) + H2O -> beta-D-fructofuranose 6-phosphate(2-) + ammonium | cytosol | 3.5.99.6 | EBJEKACP_00640 | -
2-dehydro-3-deoxygalactonokinase | 2-dehydro-3-deoxy-D-galactonate + ATP(4-) -> 6-phosphonato-2-dehydro-3-deoxy-D-galactate(3-) + ADP(3-) + hydron | cytosol | 2.7.1.178, 2.7.1.58 | EBJEKACP_03767 | -
Fructoselysine Kinase | ATP(4-) + fructosyllysine(1+) -> ADP(3-) + fructoselysine 6-phosphate(1-) + hydron | cytosol | - | EBJEKACP_03259 | -
ribose 1-phosphokinase | ATP(4-) + alpha-D-ribose 1-phosphate(2-) -> ADP(3-) + hydron + alpha-D-ribose 1,5-bisphosphate(4-) | cytosol | - | - | -
ribose-1,5-bisphosphokinase | ATP(4-) + alpha-D-ribose 1,5-bisphosphate(4-) -> ADP(3-) + 5-O-phosphonato-alpha-D-ribofuranosyl diphosphate(5-) | cytosol | 2.7.4.23 | EBJEKACP_04041 | -
Allose kinase | aldehydo-D-allose + ATP(4-) -> ADP(3-) + D-allose 6-phosphate(2-) + hydron | cytosol | 2.7.1.55 | EBJEKACP_04031 | -
Allose 6-phosphate isomerase | D-allose 6-phosphate(2-) <-> D-psicose 6-phosphate(2-) | cytosol | 5.3.1.6 | EBJEKACP_04037 | -
rhamnulokinase | ATP(4-) + L-rhamnulose -> ADP(3-) + hydron + L-rhamnulose 1-phosphate(2-) | cytosol | 2.7.1.5 | EBJEKACP_03843 | -
L-xylulokinase | ATP(4-) + L-xylulose -> ADP(3-) + hydron + L-xylulose 5-phosphate(2-) | cytosol | 2.7.1.53 | EBJEKACP_00063 or EBJEKACP_03475 | -
6-deoxy-6-sulfofructose kinase | ATP(4-) + 6-deoxy-6-sulfo-D-fructofuranose(1-) -> ADP(3-) + hydron + 6-deoxy-6-sulfo-D-fructofuranose 1-phosphate(3-) | cytosol | - | EBJEKACP_03818 | -
6-deoxy-6-sulfofructose-1-phosphate aldolase | 6-deoxy-6-sulfo-D-fructofuranose 1-phosphate(3-) -> glycerone phosphate(2-) + 3-sulfolactaldehyde(1-) | cytosol | - | EBJEKACP_03816 | -
?-D-ribose 1-methylphosphonate 5-triphosphate synthase | ATP(4-) + methylphosphonate(1-) -> adenine + alpha-D-ribose 1-methylphosphonate 5-triphosphate(5-) | cytosol | - | EBJEKACP_04043 and EBJEKACP_04047 and EBJEKACP_04046 and EBJEKACP_04048 | -
RPnTP hydrolase | H2O + alpha-D-ribose 1-methylphosphonate 5-triphosphate(5-) -> hydron + diphosphate(3-) + alpha-D-ribose 1-methylphosphonate 5-phosphate(3-) | cytosol | - | EBJEKACP_04042 | -
carbon-phosphorous lyase | alpha-D-ribose 1-methylphosphonate 5-phosphate(3-) -> methane + 5-phosphonato-alpha-D-ribose cyclic-1,2-phosphate(3-) | cytosol | - | EBJEKACP_04045 | -
5-phospho-?-D-ribosyl 1,2-cyclic phosphate phosphodiesterase | H2O + 5-phosphonato-alpha-D-ribose cyclic-1,2-phosphate(3-) -> hydron + alpha-D-ribose 1,5-bisphosphate(4-) | cytosol | - | EBJEKACP_04039 | -
arabinose-5-phosphate isomerase | D-ribulose 5-phosphate(2-) <-> aldehydo-D-arabinose 5-phosphate(2-) | cytosol | 5.3.1.13 | EBJEKACP_03088 or EBJEKACP_02586 or EBJEKACP_02840 | -
L-rhamnose isomerase | L-rhamnopyranose <-> L-rhamnulose | cytosol | 5.3.1.14 | EBJEKACP_03842 | -
L(+)-tartrate dehydratase | L-tartrate(2-) -> H2O + oxaloacetate(2-) | cytosol | 4.2.1.32 | EBJEKACP_02956 and EBJEKACP_02955 | -
D-mannonate hydrolyase | D-mannonate -> 2-dehydro-3-deoxy-D-gluconate + H2O | cytosol | 4.2.1.8 | EBJEKACP_04270 | -
altronate hydrolase | D-altronate -> 2-dehydro-3-deoxy-D-gluconate + H2O | cytosol | 4.2.1.7 | EBJEKACP_02985 | -
b-galactosidase | H2O + lactose -> alpha-D-galactose + D-glucopyranose | cytosol | 3.2.1.108, 3.2.1.23 | EBJEKACP_00309 | -
xylose isomerase | D-xylopyranose <-> D-xylulose | cytosol | 5.3.1.5 | EBJEKACP_03459 | -
Phosphoglycolate phosphatase | 2-phosphonatoglycolate(3-) + H2O -> glycolate + phosphate | cytosol | 3.1.3.18 | EBJEKACP_03273 | -
Glycolate oxidase | glycolate + ubiquinone-8 -> glyoxylate + ubiquinol-8 | cytosol | - | EBJEKACP_02873 and EBJEKACP_02872 and EBJEKACP_02871 | -
Glycolate oxidase | glycolate + menaquinone-8 -> glyoxylate + menaquinol-8 | cytosol | - | EBJEKACP_02873 and EBJEKACP_02872 and EBJEKACP_02871 | -
Glycolate oxidase | 2-demethylmenaquinone-8 + glycolate -> 2-demethylmenaquinol-8 + glyoxylate | cytosol | - | EBJEKACP_02873 and EBJEKACP_02872 and EBJEKACP_02871 | -
adenosine hydrolase | adenosine + H2O -> adenine + D-ribofuranose | cytosol | 3.2.2.1, 3.2.2.7, 3.2.2.8 | EBJEKACP_00031 | -
L-arabinose isomerase | aldehydo-L-arabinose <-> L-ribulose | cytosol | 5.3.1.4, 5.3.1.5 | EBJEKACP_00062 | -
L-fucose isomerase | alpha-L-fucose <-> L-fuculose | cytosol | 5.3.1.3 | EBJEKACP_02683 | -
2-O-alpha-mannosyl-6-phosphate-D-glycerate hydrolase | H2O + 2-O-(6-phospho-alpha-D-mannosyl)-D-glycerate -> D-glycerate + alpha-D-mannose 6-phosphate(2-) | cytosol | 3.2.1.170 | EBJEKACP_00696 | -
N-acetylmuramate 6-phosphate hydrolase | N-acetyl-beta-muramate 6-phosphate + H2O -> N-acetyl-D-glucosamine 6-phosphate(2-) + (R)-lactate | cytosol | 4.2.1.126 | EBJEKACP_02341 | -
Cytidine hydrolase | cytidine + H2O -> cytosine + D-ribofuranose | cytosol | 3.2.2.3, 3.2.2.8 | EBJEKACP_02094 or EBJEKACP_00614 or EBJEKACP_00031 | -
Taurine dioxygenase | 2-oxoglutarate(2-) + dioxygen + taurine -> ammonioacetaldehyde + CO2 + hydron + sulfite + succinate(2-) | cytosol | 1.14.11.17 | EBJEKACP_00329 | -
phosphopentomutase 2 (deoxyribose) | 2-deoxy-alpha-D-ribose 1-phosphate(2-) <-> 2-deoxy-D-ribofuranose 5-phosphate(2-) | cytosol | 5.4.2.7 | EBJEKACP_04348 | -
deoxyribose-phosphate aldolase | 2-deoxy-D-ribofuranose 5-phosphate(2-) -> acetaldehyde + glyceraldehyde 3-phosphate(2-) | cytosol | 4.1.2.4 | EBJEKACP_04346 | -
N-Acetylneuraminate lyase | N-acetyl-beta-neuraminate -> N-acetyl-D-mannosamine + pyruvate | cytosol | 4.1.3.3 | EBJEKACP_03111 | -
glucarate dehydratase | D-glucarate(2-) -> 5-dehydro-4-deoxy-D-glucarate(2-) + H2O | cytosol | 4.2.1.40 | EBJEKACP_02662 or EBJEKACP_02661 | -
5-dehydro-4-deoxyglucarate aldolase | 5-dehydro-4-deoxy-D-glucarate(2-) -> 2-hydroxy-3-oxopropanoate + pyruvate | cytosol | 4.1.2.20 | EBJEKACP_03015 | -
hydroxypyruvate isomerase | 3-hydroxypyruvate <-> 2-hydroxy-3-oxopropanoate | cytosol | 5.3.1.22 | EBJEKACP_00469 | -
Arbutin 6-phosphate glucohydrolase | arbutin 6-phosphate(2-) + H2O -> D-glucopyranose 6-phosphate(2-) + hydroquinone | cytosol | 3.2.1.86 | EBJEKACP_02772 or EBJEKACP_03640 or EBJEKACP_02594 | -
Phytase (periplasm) | 6 H2O + myo-inositol hexakisphosphate(12-) -> myo-inositol + 6 phosphate | periplasm | - | EBJEKACP_01014 | -
alpha,alpha-trehalase (periplasm) | H2O + alpha,alpha-trehalose -> 2 D-glucopyranose | periplasm | 3.2.1.28 | EBJEKACP_01202 | -
Lyxose isomerase | L-lyxopyranose -> L-xylulose | cytosol | 5.3.1.- | EBJEKACP_03842 | -
aldose-1-epimerase | beta-D-galactose -> alpha-D-galactose | periplasm | 5.1.3.3 | EBJEKACP_00721 | -
UDPgalactose pyrophosphohydrolase | H2O + UDP-alpha-D-galactose(2-) -> alpha-D-galactose 1-phosphate(2-) + 2 hydron + uridine 5'-monophosphate(2-) | periplasm | 3.6.1.45 | EBJEKACP_00442 | -
D-galactose 1-phosphatase | alpha-D-galactose 1-phosphate(2-) + H2O -> alpha-D-galactose + phosphate | periplasm | 3.1.3.94 | EBJEKACP_01034 | -
UDP-N-acetyl-D-glucosamine pyrophosphohydrolase (periplasm) | H2O + UDP-N-acetyl-alpha-D-glucosamine(2-) -> N-acetyl-alpha-D-glucosamine 1-phosphate(2-) + 2 hydron + uridine 5'-monophosphate(2-) | periplasm | 3.6.1.45 | EBJEKACP_00442 | -
N-acetyl-D-glucosamine 1-phosphatase (periplasm) | N-acetyl-alpha-D-glucosamine 1-phosphate(2-) + H2O -> N-acetyl-D-glucosamine + phosphate | periplasm | 3.1.3.10 | - | -
UDP-N-acetyl-D-galactosamine pyrophosphohydrolase (periplasm) | H2O + UDP-N-acetyl-alpha-D-galactosamine(2-) -> N-acetyl-alpha-D-galactosamine 1-phosphate(2-) + 2 hydron + uridine 5'-monophosphate(2-) | periplasm | 3.6.1.45 | EBJEKACP_00442 | -
N-acetyl-D-galactosamine 1-phosphatase (periplasm) | N-acetyl-alpha-D-galactosamine 1-phosphate(2-) + H2O -> N-acetyl-alpha-D-galactosamine + phosphate | periplasm | 3.1.3.10 | - | -
UDP-D-glucuronate pyrophosphohydrolase (periplasm) | H2O + UDP-alpha-D-glucuronate(3-) -> 1-phosphonato-alpha-D-glucuronate(3-) + 2 hydron + uridine 5'-monophosphate(2-) | periplasm | - | EBJEKACP_00442 | -
Glucuronate 1-phosphate phosphatase (periplasm) | 1-phosphonato-alpha-D-glucuronate(3-) + H2O -> D-glucopyranuronate + phosphate | periplasm | - | - | -
b-galactosidase | H2O + lactose -> alpha-D-galactose + D-glucopyranose | periplasm | 3.2.1.108, 3.2.1.23 | EBJEKACP_02064 | -
L-fucose isomerase | D-arabinopyranose <-> D-ribulose | cytosol | 5.3.1.3 | EBJEKACP_02683 | -
ribose 5-phosphate phosphatase | H2O + D-ribofuranose 5-phosphate(2-) -> phosphate + D-ribofuranose | periplasm | - | EBJEKACP_03999 or EBJEKACP_00340 | -
Uridine hydrolase | H2O + uridine -> D-ribofuranose + uracil | cytosol | 3.2.2.3 | EBJEKACP_02094 or EBJEKACP_00614 or EBJEKACP_00031 | -
galactarate dehydratase | galactarate(2-) -> 5-dehydro-4-deoxy-D-glucarate(2-) + H2O | cytosol | 4.2.1.42 | EBJEKACP_03017 | -
glycerol 2-phosphate phosphatase (periplasmic) | glycerol 2-phosphate(2-) + H2O -> glycerol + phosphate | periplasm | 3.1.3.19 | EBJEKACP_03999 or EBJEKACP_00340 | -
UDPglucose pyrophosphohydrolase | H2O + UDP-alpha-D-glucose(2-) -> D-glucopyranose 1-phosphate(2-) + 2 hydron + uridine 5'-monophosphate(2-) | periplasm | 3.6.1.45, 3.6.1.8, 3.6.1.9 | EBJEKACP_00442 | -
galactonate dehydratase | D-galactonate -> 2-dehydro-3-deoxy-D-galactonate + H2O | cytosol | 4.2.1.140, 4.2.1.6 | EBJEKACP_03612 | -
2-deoxyglucose-6-phosphatase | 2-deoxy-D-glucopyranose 6-phosphate(2-) + H2O -> 2-deoxy-D-glucopyranose + phosphate | cytosol | 3.1.3.68 | EBJEKACP_03748 or EBJEKACP_01717 or EBJEKACP_02223 or EBJEKACP_00409 | -
6-phospho-beta-glucosidase | 6-phosphonato-beta-D-glucosyl-(1->4)-D-glucose(2-) + H2O -> D-glucopyranose 6-phosphate(2-) + D-glucopyranose | cytosol | - | EBJEKACP_01724 or EBJEKACP_02594 or EBJEKACP_03640 | -
D(-)-tartrate dehydratase | D-tartrate(2-) -> H2O + oxaloacetate(2-) | cytosol | 4.2.1.81 | EBJEKACP_04069 | -
fructoselysine 3-epimerase | psicosyllysine(1+) <-> fructosyllysine(1+) | cytosol | - | EBJEKACP_03258 | -
cyclic bis(3->5')diguanylate phosphodiesterase | c-di-GMP(2-) + H2O -> pGpG(3-) + hydron | cytosol | - | EBJEKACP_02409 or EBJEKACP_01483 or EBJEKACP_03413 or EBJEKACP_01299 or EBJEKACP_00280 | -
Phosphogluconate phosphatase | 6-phosphonatooxy-D-gluconate + H2O -> D-gluconate + phosphate | cytosol | - | EBJEKACP_03634 or EBJEKACP_02567 | -
glycerol-2-phosphate phosphatase | glycerol 2-phosphate(2-) + H2O -> glycerol + phosphate | cytosol | 3.1.3.19 | EBJEKACP_02442 | -
2-hydroxyethyldisulfide reductase | 2,2'-dithiodiethanol + 2 glutathionate(1-) -> glutathione disulfide(2-) + 2 mercaptoethanol | cytosol | - | EBJEKACP_02890 or EBJEKACP_02232 | -
phenylhydantoinase | D-5-phenylhydantoin + H2O -> N-carbamoyl-D-phenylglycine | cytosol | - | EBJEKACP_02744 | -
chito-oligosaccharide mono-deacetylase | diacetylchitobiose-6'-phosphate(2-) + H2O -> acetate + N'-monoacetylchitobiose-6'-phosphate(1-) | cytosol | - | EBJEKACP_01723 | -
monoacetylchitobiose-6-phosphate hydrolase | H2O + N'-monoacetylchitobiose-6'-phosphate(1-) -> N-acetyl-D-glucosamine 6-phosphate(2-) + 2-ammonio-2-deoxy-D-glucopyranose | cytosol | - | EBJEKACP_01724 | -
erythrose-4-phosphate phosphatase | D-erythrose 4-phosphate(2-) + H2O -> D-erythrose + phosphate | cytosol | - | EBJEKACP_00826 or EBJEKACP_02223 or EBJEKACP_02567 or EBJEKACP_03748 or EBJEKACP_01717 | -
Ribulose-5-Phosphate Phosphatase | H2O + D-ribulose 5-phosphate(2-) -> phosphate + D-ribulose | cytosol | - | EBJEKACP_02223 | -
3-phosphohydroxypyruvate phosphatase | 3-phosphonatooxypyruvate(3-) + H2O -> 3-hydroxypyruvate + phosphate | cytosol | - | EBJEKACP_01805 | -
L-rhamnonate dehydratase | L-rhamnonate <-> H2O + 2-dehydro-3-deoxy-L-rhamnonate | cytosol | - | EBJEKACP_02178 | -
sulfoquinovosidase | H2O + 3-(alpha-D-6-sulfoquinovosyl)-sn-glycerol(1-) -> glycerol + 6-sulfo-alpha-D-quinovose(1-) | cytosol | - | EBJEKACP_03813 | -
sulfoquinovose isomerase | 6-sulfo-alpha-D-quinovose(1-) -> 6-deoxy-6-sulfo-D-fructofuranose(1-) | cytosol | - | EBJEKACP_03815 | -
D-fructose 1-phosphate phosphatase | beta-D-fructofuranose 1-phosphate(2-) + H2O -> beta-D-fructofuranose + phosphate | cytosol | - | EBJEKACP_02567 or EBJEKACP_02223 or EBJEKACP_00826 or EBJEKACP_03617 | -
D-xylonate dehydratase | D-xylonate <-> 2-dehydro-3-deoxy-D-arabinonate + H2O | cytosol | - | GAP | -
hydroxyphenylacetyl-CoA thioesterase | 3,4-dihydroxyphenylacetyl-CoA(4-) + H2O -> (3,4-dihydroxyphenyl)acetate + coenzyme A(4-) + hydron | cytosol | - | GAP | -

Subsystem: Alternate Carbon Metabolism